One subsystem of Path2Models BMID000000140911, a genome-scale metabolic model of Haloarcula hispanica (strain ATCC 33960 / DSM 4426 / JCM 8911 / NBRC 102182 / NCIMB 2187 / VKM B-1755): 29 reactions and 59 genes.
The model assigns no subsystems; reactions are grouped by the KEGG pathway of their KEGG reaction, so a group may be only a fragment of its pathway. Arrows are two-way because the pipeline did not curate directions.

1. 5-phosphoribosylamine:diphosphate phospho-alpha-D-ribosyltransferase (glutamate-amidating), EC 2.4.2.14
   H2O + L-glutamine zwitterion + 5-phosphoribosyl diphosphate ⇌ diphosphate(3-) + 5-phosphonato-D-ribosylaminium(1-) + L-glutamate  (intracellular)
   Genes: purF [HAH_1442] or MetaCyc_GIY3_1439_MONOMER

2. hydrogen-carbonate:L-glutamine amido-ligase (ADP-forming, carbamate-phosphorylating), EC 6.3.5.5
   H2O + 2 ATP + L-glutamine zwitterion + bicarbonate ⇌ 2 H(+) + carbamoyl phosphate(2-) + 2 ADP + L-glutamate + phosphate  (intracellular)
   Genes: carB [HAH_0599] or carA [HAH_0602] or MetaCyc_GIY3_598_MONOMER or MetaCyc_GIY3_601_MONOMER

3. carbamoyl-phosphate:L-aspartate carbamoyltransferase, EC 2.1.3.2
   H(+) + N-carbamoyl-L-aspartate(2-) + phosphate ⇌ carbamoyl phosphate(2-) + L-aspartate(1-)  (intracellular)
   Genes: pyrI [HAH_1818] or pyrB [HAH_1819] or MetaCyc_GIY3_1814_MONOMER or MetaCyc_GIY3_1815_MONOMER

4. IMP:L-aspartate ligase (GDP-forming), EC 6.3.4.4
   H(+) + IMP(2-) + L-aspartate(1-) + GTP ⇌ 2 H(+) + GDP(2-) + N(6)-(1,2-dicarboxylatoethyl)-AMP(4-) + phosphate  (intracellular)
   Genes: HAH_RS09095 [HAH_1874] or MetaCyc_GIY3_1870_MONOMER

5. N6-(1,2-dicarboxyethyl)AMP AMP-lyase (fumarate-forming), EC 4.3.2.2
   AMP + fumarate(2-) ⇌ N(6)-(1,2-dicarboxylatoethyl)-AMP(4-)  (intracellular)
   Genes: purB [HAH_0942] or MetaCyc_GIY3_941_MONOMER

6. L-aspartate:L-glutamine amido-ligase (AMP-forming), EC 6.3.5.4
   H2O + ATP + L-glutamine zwitterion + L-aspartate(1-) ⇌ H(+) + diphosphate(3-) + AMP + L-asparagine zwitterion + L-glutamate  (intracellular)
   Genes: HAH_RS09435 [HAH_1949] or asnB [HAH_5347] or gltB [HAH_0919] or MetaCyc_GIY3_1945_MONOMER or MetaCyc_GIY3_3909_MONOMER

7. L-aspartate:ammonia ligase (AMP-forming), EC 6.3.1.1, 6.3.5.4
   H(+) + diphosphate(3-) + AMP + L-asparagine zwitterion ⇌ NH4(+) + ATP + L-aspartate(1-)  (intracellular)
   Genes: HAH_RS09435 [HAH_1949] or asnB [HAH_5347] or MetaCyc_GIY3_1945_MONOMER or MetaCyc_GIY3_3909_MONOMER

8. L-Aspartic acid:oxygen oxidoreductase (deaminating), EC 1.4.3.15, 1.4.3.16, 1.4.3.2
   H2O + dioxygen + L-aspartate(1-) ⇌ NH4(+) + hydrogen peroxide + oxaloacetate  (intracellular)
   Genes: HAH_RS03095 [HAH_0637]

9. L-glutamate:NAD+ oxidoreductase (deaminating), EC 1.4.1.2, 1.4.1.3, 1.4.1.4
   H2O + NAD(+) + L-glutamate ⇌ H(+) + NADH(2-) + NH4(+) + 2-oxoglutarate  (intracellular)
   Genes: gdhB [HAH_1239] or HAH_RS06920 [HAH_1424] or HAH_RS17460 [HAH_5030] or gdhB [HAH_5034] or HAH_RS03480 [HAH_0715] or gltB [HAH_0919] or HAH_RS09780 [HAH_2018] or HAH_RS16610 [HAH_4320]

10. L-Aspartate:2-oxoglutarate aminotransferase, EC 2.6.1.1
   oxaloacetate + L-glutamate ⇌ 2-oxoglutarate + L-aspartate(1-)  (intracellular)
   Genes: HAH_RS03480 [HAH_0715] or HAH_RS09780 [HAH_2018] or HAH_RS16610 [HAH_4320] or MetaCyc_GIY3_298_MONOMER or MetaCyc_GIY3_1340_MONOMER or MetaCyc_GIY3_1841_MONOMER or MetaCyc_GIY3_714_MONOMER or MetaCyc_GIY3_2014_MONOMER or MetaCyc_GIY3_3419_MONOMER

11. L-Glutamate:NADP+ oxidoreductase (transaminating), EC 1.4.1.13
   H(+) + 2-oxoglutarate + L-glutamine zwitterion + NADPH ⇌ NADP(+) + 2 L-glutamate  (intracellular)
   Genes: gltB [HAH_0919] or HAH_RS03480 [HAH_0715] or gdhB [HAH_1239] or HAH_RS06920 [HAH_1424] or HAH_RS09780 [HAH_2018] or HAH_RS16610 [HAH_4320] or HAH_RS17460 [HAH_5030] or gdhB [HAH_5034] or HAH_RS09435 [HAH_1949] or asnB [HAH_5347] or MetaCyc_GIY3_918_MONOMER

12. L-glutamate:NAD+ oxidoreductase (transaminating), EC 1.4.1.14
   H(+) + NADH(2-) + 2-oxoglutarate + L-glutamine zwitterion ⇌ NAD(+) + 2 L-glutamate  (intracellular)
   Genes: gltB [HAH_0919] or HAH_RS03480 [HAH_0715] or gdhB [HAH_1239] or HAH_RS06920 [HAH_1424] or HAH_RS09780 [HAH_2018] or HAH_RS16610 [HAH_4320] or HAH_RS17460 [HAH_5030] or gdhB [HAH_5034] or HAH_RS09435 [HAH_1949] or asnB [HAH_5347] or MetaCyc_GIY3_918_MONOMER

13. L-Glutamate:NADP+ oxidoreductase (deaminating), EC 1.4.1.13, 1.4.1.2, 1.4.1.3, 1.4.1.4
   H2O + NADP(+) + L-glutamate ⇌ H(+) + NH4(+) + 2-oxoglutarate + NADPH  (intracellular)
   Genes: gdhB [HAH_1239] or HAH_RS06920 [HAH_1424] or HAH_RS17460 [HAH_5030] or gdhB [HAH_5034] or HAH_RS03480 [HAH_0715] or gltB [HAH_0919] or HAH_RS09780 [HAH_2018] or HAH_RS16610 [HAH_4320] or MetaCyc_GIY3_1237_MONOMER or MetaCyc_GIY3_1421_MONOMER or MetaCyc_GIY3_3592_MONOMER or MetaCyc_GIY3_3596_MONOMER or MetaCyc_GIY3_918_MONOMER

14. 4-aminobutanoate:2-oxoglutarate aminotransferase, EC 2.6.1.19
   4-oxobutanoate + L-glutamate ⇌ 4-aminobutanoate + 2-oxoglutarate  (intracellular)
   Genes: HAH_RS06040 [HAH_1241] or MetaCyc_GIY3_1239_MONOMER

15. 4-aminobutyrate transaminase (pyruvate dependent), EC 2.6.1.-, 2.6.1.96
   4-oxobutanoate + L-alanine zwitterion ⇌ 4-aminobutanoate + pyruvate  (intracellular)
   Genes: HAH_RS06040 [HAH_1241]

16. L-Alanine:glyoxylate aminotransferase, EC 2.6.1.44
   pyruvate + glycine ⇌ L-alanine zwitterion + glyoxylate  (intracellular)
   Genes: HAH_RS12140 [HAH_2501]

17. L-Alanine:2-oxoglutarate aminotransferase, EC 2.6.1.2
   pyruvate + L-glutamate ⇌ 2-oxoglutarate + L-alanine zwitterion  (intracellular)
   Genes: HAH_RS12140 [HAH_2501] or HAH_RS03480 [HAH_0715] or HAH_RS09780 [HAH_2018] or HAH_RS16610 [HAH_4320]

18. L-Alanine:NAD+ oxidoreductase (deaminating), EC 1.4.1.1
   H2O + L-alanine zwitterion + NAD(+) ⇌ H(+) + NADH(2-) + NH4(+) + pyruvate  (intracellular)
   Genes: HAH_RS12140 [HAH_2501]

19. Succinate-semialdehyde:NAD+ oxidoreductase, EC 1.2.1.16, 1.2.1.24
   2 H(+) + NADH(2-) + succinate(2-) ⇌ 4-oxobutanoate + H2O + NAD(+)  (intracellular)
   Genes: HAH_RS16655 [HAH_4329]

20. (S)-1-pyrroline-5-carboxylate:NAD+ oxidoreductase, EC 1.5.1.-, 1.5.1.12
   2 H2O + (S)-1-pyrroline-5-carboxylate + NAD(+) ⇌ H(+) + NADH(2-) + L-glutamate  (intracellular)

21. L-Glutamate:ammonia ligase (ADP-forming), EC 6.3.1.2
   H(+) + L-glutamine zwitterion + ADP + phosphate ⇌ NH4(+) + ATP + L-glutamate  (intracellular)
   Genes: glnA [HAH_0065] or glnA2 [HAH_4293] or MetaCyc_GIY3_3392_MONOMER or MetaCyc_GIY3_64_MONOMER

22. L-glutamine:D-fructose-6-phosphate isomerase (deaminating), EC 2.6.1.16
   L-glutamine zwitterion + beta-D-fructofuranose 6-phosphate(2-) ⇌ 2-ammonio-2-deoxy-D-glucopyranose 6-phosphate(1-) + L-glutamate  (intracellular)
   Genes: glmS [HAH_0486] or HAH_RS05675 [HAH_1168] or MetaCyc_GIY3_3434_MONOMER or MetaCyc_GIY3_485_MONOMER

23. L-Glutamine amidohydrolase, EC 1.4.1.13, 1.4.7.1, 3.5.1.2, 3.5.1.38, 4.3.3.6, 6.3.5.4, 6.3.5.5
   H2O + L-glutamine zwitterion ⇌ NH4(+) + L-glutamate  (intracellular)
   Genes: glnA [HAH_0065] or glnA2 [HAH_4293] or MetaCyc_GIY3_918_MONOMER or MetaCyc_GIY3_2260_MONOMER or MetaCyc_GIY3_598_MONOMER or MetaCyc_GIY3_601_MONOMER or MetaCyc_GIY3_1945_MONOMER or MetaCyc_GIY3_3909_MONOMER

24. L-Asparagine amidohydrolase, EC 3.5.1.1, 3.5.1.38, 3.5.5.4
   NH4(+) + L-aspartate(1-) ⇌ L-asparagine zwitterion + H2O  (intracellular)
   Genes: HAH_RS09435 [HAH_1949] or asnB [HAH_5347] or MetaCyc_GIY3_647_MONOMER

25. Succinate-semialdehyde:NADP+ oxidoreductase, EC 1.2.1.16, 1.2.1.79
   2 H(+) + succinate(2-) + NADPH ⇌ 4-oxobutanoate + H2O + NADP(+)  (intracellular)
   Genes: HAH_RS16655 [HAH_4329] or MetaCyc_GIY3_3428_MONOMER

26. L-alanine:oxaloacetate aminotransferase, EC 2.6.1.12
   pyruvate + L-aspartate(1-) ⇌ L-alanine zwitterion + oxaloacetate  (intracellular)
   Genes: HAH_RS12140 [HAH_2501]

27. L-Citrulline:L-aspartate ligase (AMP-forming), EC 6.3.4.5
   H(+) + diphosphate(3-) + AMP + (N(omega)-L-arginino)succinate(1-) ⇌ L-citrulline zwitterion + ATP + L-aspartate(1-)  (intracellular)
   Genes: HAH_RS15030 [HAH_3086] or MetaCyc_GIY3_3082_MONOMER

28. N-Acetyl-L-aspartate amidohydrolase, EC 3.5.1.15
   H2O + N-acetyl-L-aspartate(2-) ⇌ acetate + L-aspartate(1-)  (intracellular)
   Genes: MetaCyc_GIY3_1649_MONOMER or MetaCyc_GIY3_1698_MONOMER or MetaCyc_GIY3_2940_MONOMER

29. 2-(Nomega-L-arginino)succinate arginine-lyase (fumarate-forming), EC 4.3.2.1
   L-argininium(1+) + fumarate(2-) ⇌ (N(omega)-L-arginino)succinate(1-)  (intracellular)
   Genes: argH [HAH_3085] or MetaCyc_GIY3_3081_MONOMER

Genes: purF, MetaCyc_GIY3_1439_MONOMER, purB, MetaCyc_GIY3_941_MONOMER, HAH_RS09095, MetaCyc_GIY3_1870_MONOMER, carB, carA, MetaCyc_GIY3_598_MONOMER, MetaCyc_GIY3_601_MONOMER, pyrI, pyrB, MetaCyc_GIY3_1814_MONOMER, MetaCyc_GIY3_1815_MONOMER, HAH_RS09435, asnB, gltB, MetaCyc_GIY3_1945_MONOMER, MetaCyc_GIY3_3909_MONOMER, HAH_RS03095, HAH_RS03480, HAH_RS09780, HAH_RS16610, MetaCyc_GIY3_298_MONOMER, MetaCyc_GIY3_1340_MONOMER, MetaCyc_GIY3_1841_MONOMER, MetaCyc_GIY3_714_MONOMER, MetaCyc_GIY3_2014_MONOMER, MetaCyc_GIY3_3419_MONOMER, HAH_RS15030, MetaCyc_GIY3_3082_MONOMER, argH, MetaCyc_GIY3_3081_MONOMER, HAH_RS12140, HAH_RS16655, MetaCyc_GIY3_3428_MONOMER, gdhB, HAH_RS06920, HAH_RS17460, MetaCyc_GIY3_918_MONOMER, MetaCyc_GIY3_1237_MONOMER, MetaCyc_GIY3_1421_MONOMER, MetaCyc_GIY3_3592_MONOMER, MetaCyc_GIY3_3596_MONOMER, HAH_RS06040, MetaCyc_GIY3_1239_MONOMER, glnA, glnA2, MetaCyc_GIY3_3392_MONOMER, MetaCyc_GIY3_64_MONOMER, glmS, HAH_RS05675, MetaCyc_GIY3_3434_MONOMER, MetaCyc_GIY3_485_MONOMER, MetaCyc_GIY3_2260_MONOMER, MetaCyc_GIY3_647_MONOMER, MetaCyc_GIY3_1649_MONOMER, MetaCyc_GIY3_1698_MONOMER, MetaCyc_GIY3_2940_MONOMER

Subsystem: Alanine, aspartate and glutamate metabolism